One subsystem of GCA_002222615.2 (dienerlab/2026_strain_course), a genome-scale metabolic model of an organism or community that the file does not name: 3 reactions and 1 gene.

- 8 H+ + 6 Cytochrome c2+ + Nitrite -> 2 H2O + NH3 + 6 Cytochrome c3+ in the cytosol. ammonia:ferricytochrome-c oxidoreductase (EC 1.7.2.2), encoded by CP022412_2_3032.
- 2 H+ [cytosol] + Nitrite [cytosol] + 3 methymenaquinol 7 [extracellular space] -> 2 H2O [cytosol] + NH3 [cytosol] + 3 methylmenaquinone 7 [extracellular space]. Nitrite Reductase (EC 1.7.2.2), encoded by CP022412_2_3032.
- 2 H+ [cytosol] + Nitrite [cytosol] + 3 mql7 [extracellular space] -> 2 H2O [cytosol] + NH3 [cytosol] + 3 Menaquinone 7 [extracellular space]. Nitrite Reductase (EC 1.7.2.2), encoded by CP022412_2_3032.

Subsystem: formate to nitrite electron transfer